One subsystem of CL_bin_2_pep (JianfengLiu1/Biohydrogen_GEMs_iMeta), a genome-scale metabolic model of an organism or community that the file does not name: 16 reactions and 19 genes.
The model file names no subsystems; reactions are grouped by the subsystem or pathway that their identifiers have in BiGG, VMH, KEGG or MetaCyc, so a group may be only a fragment of its pathway.

1. Enolase, EC 4.2.1.11
   D-Glycerate 2-phosphate <=> H2O + Phosphoenolpyruvate  (cytosol)
   Genes: CL_bin_2_GM001080
   Rhea 10164, 10165; KEGG R00658; MetaNetX MNXR97932

2. Pyruvate kinase, EC 2.7.1.40
   ADP + H+ + Phosphoenolpyruvate => ATP + Pyruvate  (cytosol)
   Genes: CL_bin_2_GM000111
   Rhea 18157, 18158; KEGG R00200; MetaNetX MNXR103371

3. L-lactate dehydrogenase, EC 1.1.1.27
   L-Lactate + NAD+ <=> H+ + NADH + Pyruvate  (cytosol)
   Genes: CL_bin_2_GM000836
   Rhea 23444, 23445; KEGG R00703; MetaNetX MNXR101040

4. Pyruvate dehydrogenase, EC 1.2.1.51, 1.2.4.1, 1.8.1.4, 2.3.1.12
   CoA + NAD+ + Pyruvate => Acetyl-CoA + CO2 + NADH  (cytosol)
   Genes: CL_bin_2_GM000640 or (CL_bin_2_GM000639 and CL_bin_2_GM000640)
   Rhea 28042, 28043; KEGG R00209; MetaNetX MNXR102425

5. Pyruvate-ferredoxin oxidoreductase, EC 1.2.7.1, 1.2.7.11
   CoA + 2 Oxidized ferredoxin + Pyruvate => Acetyl-CoA + CO2 + 2 Reduced ferredoxin + H+  (cytosol)
   Genes: CL_bin_2_GM000997 and CL_bin_2_GM001323
   KEGG R01196; MetaNetX MNXR103066

6. Glucose-1-phosphatase, EC 3.1.3.10
   D-Glucose 1-phosphate + H2O => D-Glucose + Phosphate  (cytosol)
   Genes: CL_bin_2_GM001732
   Rhea 19933, 19934; KEGG R00304; MetaNetX MNXR99844

7. Hexokinase (D-glucose:ATP), EC 2.7.1.1, 2.7.1.2
   ATP + D-Glucose => ADP + D-Glucose 6-phosphate + H+  (cytosol)
   Genes: CL_bin_2_GM000856
   Rhea 17825, 17826; KEGG R00299; MetaNetX MNXR100612

8. Phosphoenolpyruvate carboxykinase (GTP), EC 4.1.1.32
   GTP + Oxaloacetate => CO2 + GDP + Phosphoenolpyruvate  (cytosol)
   Genes: CL_bin_2_GM001235
   Rhea 10388, 10389; KEGG R00431; MetaNetX MNXR102487

9. Phosphoglycerate mutase, EC 5.4.2.1, 5.4.2.11, 5.4.2.12
   D-Glycerate 2-phosphate <=> 3-Phospho-D-glycerate  (cytosol)
   Genes: CL_bin_2_GM000980 or CL_bin_2_GM001081
   Rhea 15901, 15902; KEGG R01518; MetaNetX MNXR102547

10. Phosphoglycerate kinase, EC 2.7.2.3
   3-Phospho-D-glycerate + ATP <=> 3-Phospho-D-glyceroyl phosphate + ADP  (cytosol)
   Genes: CL_bin_2_GM001083
   Rhea 14801, 14802; KEGG R01512; MetaNetX MNXR102538

11. Glyceraldehyde-3-phosphate dehydrogenase, EC 1.2.1.12, 1.2.1.59
   Glyceraldehyde 3-phosphate + NAD+ + Phosphate <=> 3-Phospho-D-glyceroyl phosphate + H+ + NADH  (cytosol)
   Genes: CL_bin_2_GM001043 or CL_bin_2_GM001084
   Rhea 10300, 10301; KEGG R01061; MetaNetX MNXR100040

12. Glyceraldehyde-3-phosphate dehydrogenase (NAD(P)+) (phosphorylating), EC 1.2.1.13, 1.2.1.59
   3-Phospho-D-glyceroyl phosphate + H+ + NADPH => Glyceraldehyde 3-phosphate + NADP+ + Phosphate  (cytosol)
   Genes: CL_bin_2_GM001043 or CL_bin_2_GM001084
   Rhea 10296, 10297; KEGG R01063; MetaNetX MNXR100041

13. Fructose-bisphosphate aldolase, EC 4.1.2.13
   D-Fructose 1,6-bisphosphate <=> Dihydroxyacetone phosphate + Glyceraldehyde 3-phosphate  (cytosol)
   Genes: CL_bin_2_GM000003
   Rhea 14729, 14730; KEGG R01068; MetaNetX MNXR99459

14. Triose-phosphate isomerase, EC 5.3.1.1
   Dihydroxyacetone phosphate <=> Glyceraldehyde 3-phosphate  (cytosol)
   Genes: CL_bin_2_GM001082 or CL_bin_2_GM001083
   Rhea 18585, 18586; KEGG R01015; MetaNetX MNXR104918

15. Fructose-bisphosphatase, EC 3.1.3.11
   D-Fructose 1,6-bisphosphate + H2O => D-Fructose 6-phosphate + Phosphate  (cytosol)
   Genes: CL_bin_2_GM001131 or CL_bin_2_GM001732
   Rhea 11064, 11065; MetaNetX MNXR99465

16. Phosphofructokinase, EC 2.7.1.11
   ATP + D-Fructose 6-phosphate => ADP + D-Fructose 1,6-bisphosphate + H+  (cytosol)
   Genes: CL_bin_2_GM001604
   Rhea 16109, 16110; MetaNetX MNXR102507

Genes: CL_bin_2_GM001080, CL_bin_2_GM000003, CL_bin_2_GM001131, CL_bin_2_GM001732, CL_bin_2_GM001043, CL_bin_2_GM001084, CL_bin_2_GM000856, CL_bin_2_GM000836, CL_bin_2_GM000640, CL_bin_2_GM000639, CL_bin_2_GM001235, CL_bin_2_GM001604, CL_bin_2_GM001083, CL_bin_2_GM000980, CL_bin_2_GM001081, CL_bin_2_GM000997, CL_bin_2_GM001323, CL_bin_2_GM000111, CL_bin_2_GM001082

Subsystem: Glycolysis / Gluconeogenesis